Cardiolipin Biosynthesis CL(i-15:0/18:2(9Z,11Z)/19:0/20:0) (SMP0242372)

Organism: Homo sapiens
Category: Metabolite Pathway / Metabolic

Summary:
Cardiolipin (CL) is an important component of the inner mitochondrial membrane where it constitutes about 20% of the total lipid composition. It is essential for the optimal function of numerous enzymes that are involved in mitochondrial energy metabolism (Wikipedia). Cardiolipin biosynthesis occurs mainly in the mitochondria, but there also exists an alternative synthesis route for CDP-diacylglycerol that takes place in the endoplasmic reticulum. This second route may supplement this pathway. All membrane-localized enzymes are coloured dark green in the image. First, dihydroxyacetone phosphate (or glycerone phosphate) from glycolysis is used by the cytosolic enzyme glycerol-3-phosphate dehydrogenase [NAD(+)] to synthesize sn-glycerol 3-phosphate. Second, the mitochondrial outer membrane enzyme glycerol-3-phosphate acyltransferase esterifies an acyl-group to the sn-1 position of sn-glycerol 3-phosphate to form 1-acyl-sn-glycerol 3-phosphate (lysophosphatidic acid or LPA). Third, the enzyme 1-acyl-sn-glycerol-3-phosphate acyltransferase converts LPA into phosphatidic acid (PA or 1,2-diacyl-sn-glycerol 3-phosphate) by esterifying an acyl-group to the sn-2 position of the glycerol backbone. PA is then transferred to the inner mitochondrial membrane to continue cardiolipin synthesis. Fourth, magnesium-dependent phosphatidate cytidylyltransferase catalyzes the conversion of PA into CDP-diacylglycerol. Fifth, CDP-diacylglycerol--glycerol-3-phosphate 3-phosphatidyltransferase synthesizes phosphatidylglycerophosphate (PGP). Sixth, phosphatidylglycerophosphatase and protein-tyrosine phosphatase dephosphorylates PGP to form phosphatidylglycerol (PG). Last, cardiolipin synthase catalyzes the synthesis of cardiolipin by transferring a phosphatidyl group from a second CDP-diacylglycerol to PG. It requires a divalent metal cation cofactor.

Proteins:
Glycerol-3-phosphate dehydrogenase [NAD(+)], cytoplasmic (GPD1, P21695); 1-Acyl-sn-glycerol-3-phosphate acyltransferase epsilon (AGPAT5, Q9NUQ2); Phosphatidate cytidylyltransferase 2 (CDS2, O95674); CDP-diacylglycerol--glycerol-3-phosphate 3-phosphatidyltransferase, mitochondrial (PGS1, Q32NB8); Phosphatidylglycerophosphatase and protein-tyrosine phosphatase 1 (PTPMT1, Q8WUK0); Cardiolipin synthase (CRLS1, Q9UJA2); Glycerol-3-phosphate acyltransferase

Genes in the diagram:
GPAM

Metabolites:
(9Z,11Z)-Octadecadienoyl-CoA; CDP-DG(i-15:0/18:2(9Z,11Z)); Coenzyme A; Cytidine monophosphate; Cytidine triphosphate; Dihydroxyacetone phosphate; Glycerol 3-phosphate; Hydrogen Ion; Isopentadecanoyl-CoA; LysoPA(i-15:0/0:0); NAD; NADH; PG(16:0/16:0); Phosphate; Pyrophosphate; Water

Reactions among these elements:
1. Dihydroxyacetone phosphate + NADH => Glycerol 3-phosphate + NAD; catalysed by Glycerol-3-phosphate dehydrogenase [NAD(+)], cytoplasmic (GPD1)
2. Isopentadecanoyl-CoA + Glycerol 3-phosphate => Coenzyme A + LysoPA(i-15:0/0:0); catalysed by Glycerol-3-phosphate acyltransferase

References:
PMID 16678169, PMID 21173190, PMID 22409430, PMID 18238778, PMID 16460752, PMID 24549054, PMID 7772607, PMID 14702039, PMID 17974005